AGORA2 Streptococcus agalactiae GB00020: Geraniol degradation
Organism: Streptococcus agalactiae GB00020
3 reactions and 5 genes.

1. geranial:NAD+ oxidoreductase
   Water + Nicotinamide adenine dinucleotide + trans-Citral <-> Geranic acid + 2 proton + Nicotinamide adenine dinucleotide - reduced  (cytosol)
   Genes: SAG0305_RS111565 or WP_000542448.1

2. 3-hydroxy-5-methylhex-4-enoyl-CoA:NAD+ oxidoreductase
   3-Hydroxy-5-methylhex-4-enoyl-CoA + Nicotinamide adenine dinucleotide <-> 5-Methyl-3-oxo-4-hexenoyl-CoA + proton + Nicotinamide adenine dinucleotide - reduced  (cytosol)
   Genes: SAG0305_RS116350

3. 3-hydroxy-3-(4-methylpent-3-en-1-yl)glutaryl-CoA acetate-lyase
   3-Hydroxy-3-(4-methylpent-3-en-1-yl)glutaryl-CoA <-> 7-Methyl-3-oxo-6-octenoyl-CoA + Acetate  (cytosol)
   Genes: SAG0305_RS113625 or WP_000654092.1